Pathway: 2-Oxocarboxylic acid metabolism - Synechococcus sp. LA31
KEGG pathway synl01210
Organism: Synechococcus sp. LA31 (Prokaryotes > Bacteria > Cyanobacteriota > Synechococcus)
Derived from the reference map by orthology, which does not show that the pathway is active here.
Only part of this genome's gene assignments is listed here.
Class: Pathway map

[Valine/isoleucine biosynthesis, pyruvate => valine / 2-oxobutanoate => isoleucine (module M00019, complete in this genome)]
1) Pyruvate => (S)-2-Acetolactate. (S)-2-Acetolactate + CO2 <=> 2 Pyruvate (R00226, EC 2.2.1.6). Catalysed by acetolactate synthase I/II/III large subunit: alsS (KJJ24_01230), ilvB (KJJ24_02860); acetolactate synthase I/III small subunit: ilvN (KJJ24_00395).
2) (S)-2-Acetolactate <=> 3-Hydroxy-3-methyl-2-oxobutanoic acid (R05071, EC 1.1.1.86). Catalysed by ketol-acid reductoisomerase: ilvC (KJJ24_08055).
3) 3-Hydroxy-3-methyl-2-oxobutanoic acid => (R)-2,3-Dihydroxy-3-methylbutanoate. (R)-2,3-Dihydroxy-3-methylbutanoate + NADP+ <=> 3-Hydroxy-3-methyl-2-oxobutanoic acid + NADPH + H+ (R04440, EC 1.1.1.86). Catalysed by ketol-acid reductoisomerase: ilvC.
- Alternative to steps 2-3: (S)-2-Acetolactate => (R)-2,3-Dihydroxy-3-methylbutanoate. (R)-2,3-Dihydroxy-3-methylbutanoate + NADP+ <=> (S)-2-Acetolactate + NADPH + H+ (R04439, EC 1.1.1.86). Catalysed by ketol-acid reductoisomerase: ilvC.
4) (R)-2,3-Dihydroxy-3-methylbutanoate => 3-Methyl-2-oxobutanoic acid. (R)-2,3-Dihydroxy-3-methylbutanoate <=> 3-Methyl-2-oxobutanoic acid + H2O (R04441, EC 4.2.1.9). Catalysed by dihydroxy-acid dehydratase: ilvD (KJJ24_03940).
5) 3-Methyl-2-oxobutanoic acid <=> L-Valine. L-Valine + 2-Oxoglutarate <=> 3-Methyl-2-oxobutanoic acid + L-Glutamate (R01214, EC 2.6.1.42). Catalysed by branched-chain amino acid aminotransferase: KJJ24_04310.
6) New starting compound: 2-Oxobutanoate => (S)-2-Aceto-2-hydroxybutanoate. Pyruvate + 2-Oxobutanoate <=> (S)-2-Aceto-2-hydroxybutanoate + CO2 (R08648, EC 2.2.1.6). Catalysed by acetolactate synthase I/II/III large subunit: alsS, ilvB; acetolactate synthase I/III small subunit: ilvN.
7) (S)-2-Aceto-2-hydroxybutanoate <=> (R)-3-Hydroxy-3-methyl-2-oxopentanoate (R05069, EC 1.1.1.86). Catalysed by ketol-acid reductoisomerase: ilvC.
8) (R)-3-Hydroxy-3-methyl-2-oxopentanoate => (R)-2,3-Dihydroxy-3-methylpentanoate. (R)-2,3-Dihydroxy-3-methylpentanoate + NADP+ <=> (R)-3-Hydroxy-3-methyl-2-oxopentanoate + NADPH + H+ (R05068, EC 1.1.1.86). Catalysed by ketol-acid reductoisomerase: ilvC.
9) (R)-2,3-Dihydroxy-3-methylpentanoate => (S)-3-Methyl-2-oxopentanoic acid. (R)-2,3-Dihydroxy-3-methylpentanoate <=> (S)-3-Methyl-2-oxopentanoic acid + H2O (R05070, EC 4.2.1.9). Catalysed by dihydroxy-acid dehydratase: ilvD.
10) (S)-3-Methyl-2-oxopentanoic acid <=> L-Isoleucine. L-Isoleucine + 2-Oxoglutarate <=> (S)-3-Methyl-2-oxopentanoic acid + L-Glutamate (R02199, EC 2.6.1.42). Catalysed by branched-chain amino acid aminotransferase: KJJ24_04310.

[Citrate cycle, first carbon oxidation, oxaloacetate => 2-oxoglutarate (module M00010, complete in this genome)]
1) Oxaloacetate + Acetyl-CoA => Citrate. Citrate + CoA <=> Acetyl-CoA + H2O + Oxaloacetate (R00351, EC 2.3.3.5). Catalysed by 2-methylcitrate synthase: KJJ24_13250.
2) Citrate => Isocitrate. Citrate <=> cis-Aconitate + H2O (R01325, EC 4.2.1.3). Catalysed by aconitate hydratase 2 / 2-methylisocitrate dehydratase: acnB (KJJ24_12105). Then: Isocitrate <=> cis-Aconitate + H2O (R01900, EC 4.2.1.3). Catalysed by aconitate hydratase 2 / 2-methylisocitrate dehydratase: acnB. Alternatively: Citrate <=> Isocitrate (R01324, EC 4.2.1.3). Catalysed by aconitate hydratase 2 / 2-methylisocitrate dehydratase: acnB.
3) Isocitrate => 2-Oxoglutarate. Isocitrate + NADP+ <=> Oxalosuccinate + NADPH + H+ (R01899, EC 1.1.1.42). Catalysed by isocitrate dehydrogenase: KJJ24_10785. Then: Oxalosuccinate <=> 2-Oxoglutarate + CO2 (R00268, EC 1.1.1.42). Catalysed by isocitrate dehydrogenase: KJJ24_10785. Alternatively: Isocitrate + NADP+ <=> 2-Oxoglutarate + CO2 + NADPH + H+ (R00267, EC 1.1.1.42). Catalysed by isocitrate dehydrogenase: KJJ24_10785.

[Ornithine biosynthesis, glutamate => ornithine (module M00028, complete in this genome)]
1) L-Glutamate => N-Acetyl-L-glutamate. Acetyl-CoA + L-Glutamate <=> CoA + N-Acetyl-L-glutamate (R00259, EC 2.3.1.1). Catalysed by glutamate N-acetyltransferase / amino-acid N-acetyltransferase: argJ (KJJ24_12775).
2) N-Acetyl-L-glutamate => N-Acetyl-L-glutamate 5-phosphate. ATP + N-Acetyl-L-glutamate <=> ADP + N-Acetyl-L-glutamate 5-phosphate (R02649, EC 2.7.2.8). Catalysed by acetylglutamate kinase: argB (KJJ24_03020).
3) N-Acetyl-L-glutamate 5-phosphate => N-Acetyl-L-glutamate 5-semialdehyde. N-Acetyl-L-glutamate 5-semialdehyde + Orthophosphate + NADP+ <=> N-Acetyl-L-glutamate 5-phosphate + NADPH + H+ (R03443, EC 1.2.1.38). Catalysed by N-acetyl-gamma-glutamyl-phosphate reductase: argC (KJJ24_04435).
4) N-Acetyl-L-glutamate 5-semialdehyde => N-Acetylornithine. N-Acetylornithine + 2-Oxoglutarate <=> N-Acetyl-L-glutamate 5-semialdehyde + L-Glutamate (R02283, EC 2.6.1.11). Catalysed by acetylornithine/N-succinyldiaminopimelate aminotransferase: KJJ24_07955.
5) N-Acetylornithine => L-Ornithine. N-Acetylornithine + L-Glutamate <=> L-Ornithine + N-Acetyl-L-glutamate (R02282, EC 2.3.1.35). Catalysed by glutamate N-acetyltransferase / amino-acid N-acetyltransferase: argJ.

[Leucine biosynthesis, 2-oxoisovalerate => 2-oxoisocaproate (module M00432, complete in this genome)]
1) 3-Methyl-2-oxobutanoic acid + Acetyl-CoA => alpha-Isopropylmalate. alpha-Isopropylmalate + CoA <=> Acetyl-CoA + 3-Methyl-2-oxobutanoic acid + H2O (R01213, EC 2.3.3.13). Catalysed by 2-isopropylmalate synthase: KJJ24_07350.
2) alpha-Isopropylmalate => (2R,3S)-3-Isopropylmalate. alpha-Isopropylmalate <=> 2-Isopropylmaleate + H2O (R03968, EC 4.2.1.33). Catalysed by 3-isopropylmalate/(R)-2-methylmalate dehydratase large subunit: leuC (KJJ24_10370); 3-isopropylmalate/(R)-2-methylmalate dehydratase small subunit: KJJ24_10365. Then: (2R,3S)-3-Isopropylmalate <=> 2-Isopropylmaleate + H2O (R04001, EC 4.2.1.33). Catalysed by 3-isopropylmalate/(R)-2-methylmalate dehydratase large subunit: leuC; 3-isopropylmalate/(R)-2-methylmalate dehydratase small subunit: KJJ24_10365.
3) (2R,3S)-3-Isopropylmalate => 4-Methyl-2-oxopentanoate. (2R,3S)-3-Isopropylmalate + NAD+ <=> (2S)-2-Isopropyl-3-oxosuccinate + NADH + H+ (R04426, EC 1.1.1.85). Catalysed by 3-isopropylmalate dehydrogenase: leuB (KJJ24_05285). Then: 4-Methyl-2-oxopentanoate + CO2 <=> (2S)-2-Isopropyl-3-oxosuccinate (R01652). Non-enzymatic.

[Pyruvate oxidation, pyruvate => acetyl-CoA (module M00307, complete in this genome)]
1) Pyruvate + Thiamin diphosphate => 2-(alpha-Hydroxyethyl)thiamine diphosphate. Pyruvate + Thiamin diphosphate <=> 2-(alpha-Hydroxyethyl)thiamine diphosphate + CO2 (R00014, EC 1.2.4.1, 2.2.1.6). Catalysed by pyruvate dehydrogenase E1 component subunit alpha: pdhA (KJJ24_00195); pyruvate dehydrogenase E1 component subunit beta: KJJ24_03650; acetolactate synthase I/II/III large subunit: alsS, ilvB; acetolactate synthase I/III small subunit: ilvN.
2) 2-(alpha-Hydroxyethyl)thiamine diphosphate + Enzyme N6-(lipoyl)lysine <=> [Dihydrolipoyllysine-residue acetyltransferase] S-acetyldihydrolipoyllysine + Thiamin diphosphate (R03270, EC 1.2.4.1). Catalysed by pyruvate dehydrogenase E1 component subunit alpha: pdhA; pyruvate dehydrogenase E1 component subunit beta: KJJ24_03650.
3) [Dihydrolipoyllysine-residue acetyltransferase] S-acetyldihydrolipoyllysine => Acetyl-CoA + Enzyme N6-(dihydrolipoyl)lysine. Acetyl-CoA + Enzyme N6-(dihydrolipoyl)lysine <=> CoA + [Dihydrolipoyllysine-residue acetyltransferase] S-acetyldihydrolipoyllysine (R02569, EC 2.3.1.12). Catalysed by pyruvate dehydrogenase E2 component (dihydrolipoyllysine-residue acetyltransferase): KJJ24_14795.
- Alternative to steps 1-3: Pyruvate => Acetyl-CoA. Pyruvate + CoA + NAD+ <=> Acetyl-CoA + CO2 + NADH + H+ (R00209, EC 1.2.1.104). Catalysed by pyruvate dehydrogenase E1 component subunit alpha: pdhA; pyruvate dehydrogenase E1 component subunit beta: KJJ24_03650; dihydrolipoyl dehydrogenase: lpdA (KJJ24_07925); pyruvate dehydrogenase E2 component (dihydrolipoyllysine-residue acetyltransferase): KJJ24_14795. Alternatively: 2 Reduced ferredoxin + Acetyl-CoA + CO2 + 2 H+ <=> 2 Oxidized ferredoxin + Pyruvate + CoA (R01196, EC 1.2.7.1). Catalysed by pyruvate-ferredoxin/flavodoxin oxidoreductase: nifJ (KJJ24_02780). Alternatively: Pyruvate + CoA + Oxidized flavodoxin <=> Acetyl-CoA + CO2 + Reduced flavodoxin (R10866, EC 1.2.8.1). Catalysed by pyruvate-ferredoxin/flavodoxin oxidoreductase: nifJ.
4) Enzyme N6-(dihydrolipoyl)lysine => Enzyme N6-(lipoyl)lysine. Enzyme N6-(dihydrolipoyl)lysine + NAD+ <=> Enzyme N6-(lipoyl)lysine + NADH + H+ (R07618, EC 1.8.1.4). Catalysed by dihydrolipoyl dehydrogenase: lpdA.

[Isoleucine biosynthesis, pyruvate => 2-oxobutanoate (module M00535, partly present)]
1) Pyruvate => (R)-2-Methylmalate. Reaction R07399.
2) (R)-2-Methylmalate => 2-Methylmaleate. (R)-2-Methylmalate <=> 2-Methylmaleate + H2O (R03896, EC 4.2.1.35). Catalysed by 3-isopropylmalate/(R)-2-methylmalate dehydratase large subunit: leuC; 3-isopropylmalate/(R)-2-methylmalate dehydratase small subunit: KJJ24_10365.
3) 2-Methylmaleate => D-erythro-3-Methylmalate. 2-Methylmaleate + H2O <=> D-erythro-3-Methylmalate (R03898, EC 4.2.1.35). Catalysed by 3-isopropylmalate/(R)-2-methylmalate dehydratase large subunit: leuC; 3-isopropylmalate/(R)-2-methylmalate dehydratase small subunit: KJJ24_10365.
4) D-erythro-3-Methylmalate => 2-Oxobutanoate. 2-Oxobutanoate + CO2 + NADH + H+ <=> D-erythro-3-Methylmalate + NAD+ (R00994, EC 1.1.1.85). Catalysed by 3-isopropylmalate dehydrogenase: leuB.

[Further reactions]
- L-Aspartate => 4-Phospho-L-aspartate. ATP + L-Aspartate <=> ADP + 4-Phospho-L-aspartate (R00480, EC 2.7.2.4). Catalysed by aspartate kinase: KJJ24_11585.
- 4-Phospho-L-aspartate => L-Aspartate 4-semialdehyde. L-Aspartate 4-semialdehyde + Orthophosphate + NADP+ <=> 4-Phospho-L-aspartate + NADPH + H+ (R02291, EC 1.2.1.11). Catalysed by aspartate-semialdehyde dehydrogenase: KJJ24_11950.
- Links 2-Oxoglutarate + L-Phenylalanine and L-Glutamate + Phenylpyruvate. L-Phenylalanine + 2-Oxoglutarate <=> Phenylpyruvate + L-Glutamate (R00694, EC 2.6.1.1). Catalysed by aspartate aminotransferase: KJJ24_05525.
- Links 2-Oxoglutarate + L-Tyrosine and L-Glutamate + 3-(4-Hydroxyphenyl)pyruvate. L-Tyrosine + 2-Oxoglutarate <=> 3-(4-Hydroxyphenyl)pyruvate + L-Glutamate (R00734, EC 2.6.1.1). Catalysed by aspartate aminotransferase: KJJ24_05525.
- 2-Oxoglutarate => Succinyl-CoA. 2-Oxoglutarate + CoA + NAD+ <=> Succinyl-CoA + CO2 + NADH + H+ (R08549, EC 1.2.1.105). Catalysed by dihydrolipoyl dehydrogenase: lpdA.
- 2-Oxoadipate => Glutaryl-CoA. 2-Oxoadipate + CoA + NAD+ <=> Glutaryl-CoA + CO2 + NADH + H+ (R01933, EC 1.2.1.-). Catalysed by dihydrolipoyl dehydrogenase: lpdA.
- (S)-2-Acetolactate => (R)-Acetoin. (S)-2-Acetolactate <=> (R)-Acetoin + CO2 (R02948, EC 4.1.1.5). Catalysed by acetolactate decarboxylase: budA (KJJ24_01235).
- 3-Methyl-2-oxobutanoic acid => 2-Methylpropanoyl-CoA. 3-Methyl-2-oxobutanoic acid + CoA + NAD+ <=> 2-Methylpropanoyl-CoA + CO2 + NADH + H+ (R01210, EC 1.2.1.25). Catalysed by dihydrolipoyl dehydrogenase: lpdA.
- 2-Oxobutanoate <=> (S)-2-Aminobutanoate. (S)-2-Aminobutanoate + 2-Oxoglutarate <=> 2-Oxobutanoate + L-Glutamate (R10991, EC 2.6.1.42). Catalysed by branched-chain amino acid aminotransferase: KJJ24_04310.
- (S)-3-Methyl-2-oxopentanoic acid => (S)-2-Methylbutanoyl-CoA. (S)-3-Methyl-2-oxopentanoic acid + CoA + NAD+ <=> (S)-2-Methylbutanoyl-CoA + CO2 + NADH + H+ (R03171, EC 1.2.1.25). Catalysed by dihydrolipoyl dehydrogenase: lpdA.
- Oxaloacetate <=> L-Aspartate. L-Aspartate + 2-Oxoglutarate <=> Oxaloacetate + L-Glutamate (R00355, EC 2.6.1.1). Catalysed by aspartate aminotransferase: KJJ24_05525.
- alpha-Isopropylmalate => (2R,3S)-3-Isopropylmalate. (2R,3S)-3-Isopropylmalate <=> alpha-Isopropylmalate (R10170, EC 4.2.1.33). Catalysed by 3-isopropylmalate/(R)-2-methylmalate dehydratase large subunit: leuC; 3-isopropylmalate/(R)-2-methylmalate dehydratase small subunit: KJJ24_10365.
- (2R,3S)-3-Isopropylmalate => 4-Methyl-2-oxopentanoate. (2R,3S)-3-Isopropylmalate + NAD+ <=> 4-Methyl-2-oxopentanoate + CO2 + NADH + H+ (R10052, EC 1.1.1.85). Catalysed by 3-isopropylmalate dehydrogenase: leuB.
- 4-Methyl-2-oxopentanoate <=> L-Leucine. L-Leucine + 2-Oxoglutarate <=> 4-Methyl-2-oxopentanoate + L-Glutamate (R01090, EC 2.6.1.42). Catalysed by branched-chain amino acid aminotransferase: KJJ24_04310.
- 4-Methyl-2-oxopentanoate => 3-Methylbutanoyl-CoA. 4-Methyl-2-oxopentanoate + CoA + NAD+ <=> 3-Methylbutanoyl-CoA + CO2 + NADH + H+ (R01651, EC 1.2.1.25). Catalysed by dihydrolipoyl dehydrogenase: lpdA.
- L-Alanine <=> Pyruvate. L-Alanine + Glyoxylate <=> Pyruvate + Glycine (R00369, EC 2.6.1.44). Catalysed by alanine-glyoxylate transaminase / serine-glyoxylate transaminase / serine-pyruvate transaminase: KJJ24_03735.
- 2-(2'-Methylthio)ethylmalic acid <=> 3-(2'-Methylthio)ethylmalic acid (R08620, EC 4.2.1.170). Catalysed by 3-isopropylmalate/(R)-2-methylmalate dehydratase large subunit: leuC.
- Links 2-Oxo-5-methylthiopentanoic acid and Homomethionine. 2-Oxo-5-methylthiopentanoic acid + L-Amino acid <=> Homomethionine + 2-Oxo acid (R08622, EC 2.6.1.-). Catalysed by branched-chain amino acid aminotransferase: KJJ24_04310.
- 2-(3'-Methylthio)propylmalic acid <=> 3-(3'-Methylthio)propylmalic acid (R08624, EC 4.2.1.170). Catalysed by 3-isopropylmalate/(R)-2-methylmalate dehydratase large subunit: leuC.
- Links 2-Oxo-6-methylthiohexanoic acid and Dihomomethionine. 2-Oxo-6-methylthiohexanoic acid + L-Amino acid <=> Dihomomethionine + 2-Oxo acid (R08626, EC 2.6.1.-). Catalysed by branched-chain amino acid aminotransferase: KJJ24_04310.
- 2-(4'-Methylthio)butylmalic acid <=> 3-(4'-Methylthio)butylmalic acid (R08628, EC 4.2.1.170). Catalysed by 3-isopropylmalate/(R)-2-methylmalate dehydratase large subunit: leuC.
- 2-(5'-Methylthio)pentylmalic acid <=> 3-(5'-Methylthio)pentylmalic acid (R08634, EC 4.2.1.170). Catalysed by 3-isopropylmalate/(R)-2-methylmalate dehydratase large subunit: leuC.
- 2-(6'-Methylthio)hexylmalic acid <=> 3-(6'-Methylthio)hexylmalic acid (R08641, EC 4.2.1.170). Catalysed by 3-isopropylmalate/(R)-2-methylmalate dehydratase large subunit: leuC.
- 2-(7'-Methylthio)heptylmalic acid <=> 3-(7'-Methylthio)heptylmalic acid (R08645, EC 4.2.1.170). Catalysed by 3-isopropylmalate/(R)-2-methylmalate dehydratase large subunit: leuC.

[Modules complete in this genome]
- Valine/isoleucine biosynthesis, pyruvate => valine / 2-oxobutanoate => isoleucine (M00019)
- Ornithine biosynthesis, glutamate => ornithine (M00028)
- Citrate cycle, first carbon oxidation, oxaloacetate => 2-oxoglutarate (M00010)
- Leucine biosynthesis, 2-oxoisovalerate => 2-oxoisocaproate (M00432)
- Pyruvate oxidation, pyruvate => acetyl-CoA (M00307)
